AGORA2 Escherichia coli KTE215: Sphingolipid metabolism
Organism: Escherichia coli KTE215
13 reactions and 7 genes.

- N-Acetyl-D-galactosaminyl-1,4-beta-N-acetylneuraminyl-2,3-alpha-D- galactosyl-1,4-beta-D-glucosylceramide + H2O <=> N-acetylneuraminate + GA2 in the cytosol. N-Acetyl-D-galactosaminyl-(N-acetylneuraminyl)-D-galactosyl-D-glucosylceramide Hydrolase, encoded by WP_000871488.1.
- beta-D-Galactosyl-1,4-beta-D-glucosylceramide + N-acetylneuraminate <=> alpha-N-acetylneuraminosyl-(2->3)-beta-D-galactosyl-(1->4)-beta-D-glucosylceramide(1-) + H2O in the cytosol. (N-Acetylneuraminyl)-D-galactosyl-D-glucosylceramide hydrolase, encoded by WP_000871488.1.
- beta-D-Galactosyl-1,4-beta-D-glucosylceramide + H2O <=> D-Galactose + D-glucosyl-N-acylsphingosine in the cytosol. beta-D-Galactosyl-1,4-beta-D-glucosylceramide galactohydrolase, encoded by A175_RS20605.
- beta-D-Galactosyl-1,4-beta-D-glucosylceramide + H2O <=> beta D-Galactose + D-glucosyl-N-acylsphingosine in the cytosol. beta-D-Galactosyl-1,4-beta-D-glucosylceramide galactohydrolase, encoded by A175_RS20605.
- ceramide 1-phosphate(2-) + H2O => N-acylsphingosine + phosphate in the cytosol. Phosphatidate Phosphatase (EC 3.1.3.4), encoded by WP_001350296.1.
- N-acylsphingosine + Phosphatidylcholine => diglyceride + sphingomyelin betaine in the cytosol. Sphingomyelin Synthase (Homo Sapiens), encoded by WP_000461633.1.
- H2O + sphingomyelin betaine => choline phosphate(1-) + N-acylsphingosine + H+ in the cytosol. Sphingomyelin Phosphodiesterase (EC 3.1.4.12), encoded by A175_RS00650.
- Phosphodimethylethanolamine + S-Adenosyl-L-methionine <=> S-Adenosyl-L-homocysteine + choline phosphate(1-) in the cytosol. S-Adenosyl-L-Methionine:Phosphodimethylethanolamine N-Methyltransferase (EC 2.1.1.103), encoded by WP_000139093.1.
- N-methylethanolaminium phosphate(1-) + S-Adenosyl-L-methionine <=> Phosphodimethylethanolamine + S-Adenosyl-L-homocysteine + 2 H+ in the cytosol. S-Adenosyl-L-Methionine:Methylethanolamine Phosphate N-Methyltransferase (EC 2.1.1.103), encoded by WP_000139093.1.
- H2O + sphingosine 1-phosphate(1-) => phosphate + sphingosine(1+) in the cytosol. Phosphatidate Phosphatase (EC 3.1.3.4), encoded by WP_001350296.1.
- N-acetylneuraminosyl-D-galactosyl-N-acetyl-D-galactosaminyl-(N-acetylneuraminosyl)-D-galactosyl-D-glucosylceramide dianion + H2O => N-acetylneuraminate + ganglioside GM1 in the cytosol. Sialidase, Cytosol (Neu2), encoded by WP_000871488.1.
- H+ + Palmitoyl-CoA (n-C16:0CoA) + L-serine => (2S)-1-hydroxy-3-oxooctadecan-2-aminium + CO2 + CoA in the cytosol. Serine C-Palmitoyltransferase (EC 2.3.1.50), encoded by WP_000184858.1.
- H2O + (2S,3R)-2-azaniumyl-3-hydroxyoctadecyl phosphate => phosphate + sphinganine(1+) in the cytosol. 3-Sn-Phosphatidate Phosphohydrolase Sphingolipid Metabolism (EC 3.1.3.4), encoded by WP_001350296.1.